# Phosphatidylcholine Biosynthesis PC(18:3(6Z,9Z,12Z)/14:0) (SMP0150165, PW151834)

Organism: Bos taurus
Category: Metabolite Pathway / Metabolic
Propagated by homology from SMP0014476

## Reactions among these elements
1. Ethanolamine + Adenosine triphosphate => O-Phosphoethanolamine + Adenosine diphosphate + Hydrogen Ion; catalyst: Choline/ethanolamine kinase
2. Cytidine triphosphate + O-Phosphoethanolamine => Pyrophosphate + CDP-ethanolamine; catalyst: Ethanolamine-phosphate cytidylyltransferase (PCYT2)
3. CDP-ethanolamine + DG(18:3(6Z,9Z,12Z)/14:0/0:0) => Cytidine monophosphate + PE(18:3(6Z,9Z,12Z)/14:0); catalyst: Choline/ethanolaminephosphotransferase
4. S-Adenosylmethionine + PE(18:3(6Z,9Z,12Z)/14:0) => S-Adenosylhomocysteine + PE-NMe(18:3(6Z,9Z,12Z)/14:0); catalyst: Phosphatidylethanolamine N-methyltransferase
5. PE-NMe(18:3(6Z,9Z,12Z)/14:0) + S-Adenosylmethionine => PE-NMe2(18:3(6Z,9Z,12Z)/14:0) + S-Adenosylhomocysteine; catalyst: Phosphatidylethanolamine N-methyltransferase
6. S-Adenosylmethionine + PE-NMe2(18:3(6Z,9Z,12Z)/14:0) => S-Adenosylhomocysteine + PC(18:3(6Z,9Z,12Z)/14:0); catalyst: Phosphatidylethanolamine N-methyltransferase
7. Choline + Adenosine triphosphate => Phosphorylcholine + Adenosine diphosphate; catalyst: Choline/ethanolamine kinase
8. Phosphorylcholine + Cytidine triphosphate + Hydrogen Ion => CDP-Choline + Pyrophosphate; catalyst: Choline-phosphate cytidylyltransferase (PCYT2)
9. CDP-Choline + DG(18:3(6Z,9Z,12Z)/14:0/0:0) => Cytidine monophosphate + Hydrogen Ion + PC(18:3(6Z,9Z,12Z)/14:0); catalyst: Choline/ethanolaminephosphotransferase
10. Phosphorylcholine => CDP-Choline; catalyst: Choline-phosphate cytidylyltransferase A (PCYT2)
11. PS(18:3(6Z,9Z,12Z)/14:0) => PE(18:3(6Z,9Z,12Z)/14:0) + Carbon dioxide; catalyst: Phosphatidylserine decarboxylase

## Proteins
Ethanolamine-phosphate cytidylyltransferase (PCYT2, Q5EA75); Phosphatidylethanolamine N-methyltransferase (PEMT, Q7YRH6); Choline-phosphate cytidylyltransferase; Choline/ethanolamine kinase; Choline/EthanolaminePhosphoTransferase

## Genes in the diagram
CHKA, CHPT1

## Metabolites
Adenosine diphosphate; Adenosine triphosphate; Carbon dioxide; CDP-Choline; CDP-ethanolamine; Choline; Cytidine monophosphate; Cytidine triphosphate; DG(18:3(6Z,9Z,12Z)/14:0/0:0); Ethanolamine; Hydrogen Ion; O-Phosphoethanolamine; PC(18:3(6Z,9Z,12Z)/14:0); PE(18:3(6Z,9Z,12Z)/14:0); PE-NMe(18:3(6Z,9Z,12Z)/14:0); PE-NMe2(18:3(6Z,9Z,12Z)/14:0); Phosphorylcholine; PS(18:3(6Z,9Z,12Z)/14:0); Pyrophosphate; S-Adenosylhomocysteine; S-Adenosylmethionine

## Summary
Phosphatidylcholines (PC) are a class of phospholipids that incorporate a phosphocholine headgroup into a diacylglycerol backbone. They are the most abundant phospholipid in eukaryotic cell membranes and has both structural and signalling roles. In eukaryotes, there exist two phosphatidylcholine biosynthesis pathways: the Kennedy pathway and the methylation pathway. The Kennedy pathway begins with the direct phosphorylation of free choline into phosphocholine followed by conversion into CDP-choline and subsequently phosphatidylcholine. It is the major synthesis route in animals. The methylation pathway involves the 3 successive methylations of phosphatidylethanolamine to form phosphatidylcholine. The first reaction of the Kennedy pathway involves the cytosol-localized enzyme choline/ethanolamine kinase catalyzing the conversion of choline into phosphocholine. Second, choline-phosphate cytidylyltransferase, localized to the endoplasmic reticulum membrane, catalyzes the conversion of phosphocholine to CDP-choline. Last, choline/ethanolaminephosphotransferase catalyzes phosphatidylcholine biosynthesis from CDP-choline. It requires either magnesium or manganese ions as cofactors. A parallel Kennedy pathway forms phosphatidylethanolamine from ethanolamine - the only difference being a different enzyme, ethanolamine-phosphate cytidylyltransferase, catalyzing the second step. Phosphatidylethanolamine is also synthesized from phosphatidylserine in the mitochondrial membrane by phosphatidylserine decarboxylase. Phosphatidylethanolamine funnels into the methylation pathway in which phosphatidylethanolamine N-methyltransferase (PEMT) then catalyzes three sequential N-methylation steps to convert phosphatidylethanolamine to phosphatidylcholine. PEMT uses S-adenosyl-L-methionine as a methyl donor.

## References
PMID 16305752, PMID 19393038, PMID 6859873